Citric acid cycle in Sarcina nov ERR1203922
Subsystem of AGORA2 Sarcina nov ERR1203922, a genome-scale metabolic model of Sarcina nov ERR1203922, version 2.01. It holds 3 reactions and 1 gene.

1. fumarate reductase (FRD3), EC 1.3.99.1
   2-Demethylmenaquinol 8 + Fumarate → 2-Demethylmenaquinone 8 + Succinate  (cytosol)

2. fumarate reductase (FRD7), EC 1.3.99.1
   Fumarate + Ubiquinol-8 → Ubiquinone-8 + Succinate  (cytosol)

3. phosphoenolpyruvate carboxykinase (PPCK), EC 4.1.1.49
   ATP + Oxaloacetate → ADP + CO2 + Phosphoenolpyruvate  (cytosol)
   Genes: ERR1203922.contigs.RAST.CDS.2836